EMBL GEMs Leuconostoc citreum KM20: Transport, Outer Membrane Porin
Organism: Leuconostoc citreum KM20
38 reactions and 1 gene.
The model file names no subsystems; reactions are grouped by the subsystem or pathway that their identifiers have in BiGG, VMH, KEGG or MetaCyc, so a group may be only a fragment of its pathway.

1. (R)-Propane-1,2-diol transport via diffusion (extracellular to periplasm)
   (R)-Propane-1,2-diol [extracellular space] <-> (R)-Propane-1,2-diol [periplasm]

2. LalaDgluMdapDala (pentapeptide) transport via diffusion (extracellular to periplasm)
   L-alanine-D-glutamate-meso-2,6-diaminoheptanedioate-D-alanine [extracellular space] <-> L-alanine-D-glutamate-meso-2,6-diaminoheptanedioate-D-alanine [periplasm]

3. Adenine transport via diffusion (extracellular to periplasm)
   Adenine [extracellular space] <-> Adenine [periplasm]

4. Alpha-ketoglutarate transport via diffusion (extracellular to periplasm)
   2-Oxoglutarate [extracellular space] <-> 2-Oxoglutarate [periplasm]

5. L-alanine transport via diffusion (extracellular to periplasm)
   L-Alanine [extracellular space] <-> L-Alanine [periplasm]

6. GlcNAc-anhMurNAc transport via diffusion (extracellular to periplasm)
   N-Acetyl-D-glucosamine(anhydrous)N-Acetylmuramic acid [extracellular space] <-> N-Acetyl-D-glucosamine(anhydrous)N-Acetylmuramic acid [periplasm]

7. L-arginine transport via diffusion (extracellular to periplasm)
   L-Arginine [extracellular space] <-> L-Arginine [periplasm]

8. Beta-alanine transport via diffusion (extracellular to periplasm)
   Beta-Alanine [extracellular space] <-> Beta-Alanine [periplasm]

9. Calcium (Ca+2) transport via diffusion (extracellular to periplasm), EC 3.6.3.8
   Calcium [extracellular space] <-> Calcium [periplasm]

10. Cadmium (Cd+2) transport via diffusion (extracellular to periplasm)
   Cadmium [extracellular space] <-> Cadmium [periplasm]

11. Cellobiose transport transport via diffusion extracellular to periplasm
   Cellobiose [extracellular space] <-> Cellobiose [periplasm]
   Genes: WP_004909370.1

12. Cellobiose transport via permease
   Cellobiose [periplasm] -> Cellobiose [cytosol]

13. Chloride (Cl-1) transport via diffusion (extracellular to periplasm)
   Chloride [extracellular space] <-> Chloride [periplasm]

14. Cobalt (Co+2) transport via diffusion (extracellular to periplasm)
   Co2+ [extracellular space] <-> Co2+ [periplasm]

15. L-cysteine transport via diffusion (extracellular to periplasm)
   L-Cysteine [extracellular space] <-> L-Cysteine [periplasm]

16. D-arabinose transport via diffusion (extracellular to periplasm)
   D Arabinose [extracellular space] <-> D Arabinose [periplasm]
   Genes: WP_004909370.1

17. Deoxyribose transport via diffusion extracellular to periplasm
   Deoxyribose [extracellular space] <-> Deoxyribose [periplasm]

18. D-serine transport via diffusion (extracellular to periplasm)
   D-Serine [extracellular space] <-> D-Serine [periplasm]

19. Iron (II) transport via diffusion (extracellular to periplasm)
   Fe2+ [extracellular space] <-> Fe2+ [periplasm]

20. Glycine transport via diffusion (extracellular to periplasm)
   Glycine [extracellular space] <-> Glycine [periplasm]

21. H2O transport via diffusion (extracellular to periplasm)
   H2O [extracellular space] <-> H2O [periplasm]
   Genes: none (spontaneous)

22. H2s transport via diffusion (extracellular to periplasm)
   Hydrogen sulfide [extracellular space] <-> Hydrogen sulfide [periplasm]

23. 3-(3-hydroxyphenyl)propionate transport via diffusion (extracellular to periplasm)
   3-(3-hydroxy-phenyl)propionate [extracellular space] <-> 3-(3-hydroxy-phenyl)propionate [periplasm]

24. Potassium transport via diffusion (extracellular to periplasm)
   Potassium [extracellular space] <-> Potassium [periplasm]

25. L-lysine transport via diffusion (extracellular to periplasm)
   L-Lysine [extracellular space] <-> L-Lysine [periplasm]

26. Magnesium (Mg+2) transport via diffusion (extracellular to periplasm)
   Magnesium [extracellular space] <-> Magnesium [periplasm]

27. S-methyl-L-methionine transport via diffusion (extracellular to periplasm)
   S-Methyl-L-methionine [extracellular space] <-> S-Methyl-L-methionine [periplasm]

28. Manganese (Mn+2) transport via diffusion (extracellular to periplasm)
   Mn2+ [extracellular space] <-> Mn2+ [periplasm]

29. Ammonia transport via diffusion (extracellular to periplasm)
   Ammonium [extracellular space] <-> Ammonium [periplasm]
   Genes: none (spontaneous)

30. Nickel transport via diffusion (extracellular to periplasm)
   Nickel [extracellular space] <-> Nickel [periplasm]

31. L-phenylalanine transport via diffusion (extracellular to periplasm)
   L-Phenylalanine [extracellular space] <-> L-Phenylalanine [periplasm]

32. Putrescine transport via diffusion (extracellular to periplasm)
   Putrescine [extracellular space] <-> Putrescine [periplasm]

33. Salicin transport transport via diffusion extracellular to periplasm
   Salicin [extracellular space] <-> Salicin [periplasm]
   Genes: WP_004909370.1

34. Tetrathionate transport via diffusion extracellular to periplasm
   Tetrathionate [extracellular space] <-> Tetrathionate [periplasm]

35. UMP transport via diffusion (extracellular to periplasm)
   UMP [extracellular space] <-> UMP [periplasm]

36. D-xylose transport via diffusion (extracellular to periplasm)
   D-Xylose [extracellular space] <-> D-Xylose [periplasm]

37. L-xylulose transport via diffusion (extracellular to periplasm)
   L-Xylulose [extracellular space] <-> L-Xylulose [periplasm]

38. Zinc (Zn+2) transport via diffusion (extracellular to periplasm)
   Zinc [extracellular space] <-> Zinc [periplasm]